SRR9206142.asm1 (Gibbons-Lab/2021_microbiome_course_data): Fructose and mannose metabolism
Organism: an organism or community that the file does not name
8 reactions and 10 genes.
The model file names no subsystems; reactions are grouped by the subsystem or pathway that their identifiers have in BiGG, VMH, KEGG or MetaCyc, so a group may be only a fragment of its pathway.

reaction | equation | compartment | EC | gene rule | PMID
A6PAG | ATP + D-Galactose -> ADP + D-Galactose 6-phosphate + H+ | cytosol | - | k141_237_27 | -
A6PAG2 | ATP + Beta D-Galactose -> ADP + D-Galactose 6-phosphate + H+ | cytosol | - | k141_237_27 | -
CD6P | CTP + D-Fructose 6-phosphate -> CDP + D-Fructose 1,6-bisphosphate + H+ | cytosol | - | k141_2942_12 | -
D Fructose 1 phosphate D glyceraldehyde 3 phosphate lyase | D-Fructose 1-phosphate <-> Dihydroxyacetone phosphate + D-Glyceraldehyde | cytosol | 4.1.2.13 | k141_1207_190 | -
ID6P | D-Fructose 6-phosphate + ITP -> D-Fructose 1,6-bisphosphate + H+ + IDP | cytosol | - | k141_2942_12 | -
Mannose 1 phosphate guanylyltransferase | GTP + H+ + D-Mannose 1-phosphate -> GDP-D-mannose + Diphosphate | cytosol | 2.7.7.13 | k141_1391_61 or k141_1831_18 or k141_2527_23 | -
D sorbitol dehydrogenase  D fructose producing | NAD+ + D-Sorbitol -> D-Fructose + H+ + NADH | cytosol | 1.1.1.14, 1.1.1.15 | k141_1664_102 or k141_2040_89 or k141_2096_47 or k141_318_12 | -
UTP:D-fructose-6-phosphate 1-phosphotransferase EC:2.7.1.11 | D-Fructose 6-phosphate + UTP -> D-Fructose 1,6-bisphosphate + H+ + UDP | cytosol | - | k141_2942_12 | -

Genes: k141_237_27, k141_2942_12, k141_1207_190, k141_1391_61, k141_1831_18, k141_2527_23, k141_1664_102, k141_2040_89, k141_2096_47, k141_318_12